SRR9275057.asm1 (Gibbons-Lab/2021_microbiome_course_data): Sterol Biosynthesis
Organism: an organism or community that the file does not name
4 reactions and 1 gene.
The model file names no subsystems; reactions are grouped by the subsystem or pathway that their identifiers have in BiGG, VMH, KEGG or MetaCyc, so a group may be only a fragment of its pathway.

reaction | equation | compartment | EC | gene rule | PMID
HMGCOAR: Hydroxymethylglutaryl CoA reductase | CoA + R Mevalonate + 2 NADP+ ⇌ 2 H+ + Hydroxymethylglutaryl CoA + 2 NADPH | cytosol | 1.1.1.34 | - | -
MEVK1: Mevalonate kinase  atp | ATP + R Mevalonate → R 5 Phosphomevalonate + ADP + H+ | cytosol | 2.7.1.36 | k141_132_102 | -
PMEVK: Phosphomevalonate kinase | R 5 Phosphomevalonate + ATP → R 5 Diphosphomevalonate + ADP | cytosol | 2.7.4.2 | - | -
DPMVD: Diphosphomevalonate decarboxylase | R 5 Diphosphomevalonate + ATP → ADP + CO2 + Isopentenyl diphosphate + Phosphate | cytosol | 4.1.1.33 | - | -